One subsystem of Path2Models BMID000000142701, a genome-scale metabolic model of Listeria monocytogenes SLCC2376: 6 reactions and 4 genes.
The model assigns no subsystems; reactions are grouped by the KEGG pathway of their KEGG reaction, so a group may be only a fragment of its pathway. Arrows are two-way because the pipeline did not curate directions.

- 2 H(+) + succinate(2-) + NADPH ⇌ 4-oxobutanoate + H2O + NADP(+) in the intracellular. Succinate-semialdehyde:NADP+ oxidoreductase (EC 1.2.1.16, 1.2.1.79), encoded by LMOSLCC2376_0884. KEGG R00714.
- 2 H(+) + NADH(2-) + succinate(2-) ⇌ 4-oxobutanoate + H2O + NAD(+) in the intracellular. Succinate-semialdehyde:NAD+ oxidoreductase (EC 1.2.1.16, 1.2.1.24), encoded by LMOSLCC2376_0884. KEGG R00713.
- 3,4-dihydroxyphenylethyleneglycol + NAD(+) ⇌ H(+) + NADH(2-) + 3,4-dihydroxymandelaldehyde in the intracellular. 3,4-dihydroxyphenylethyleneglycol:NAD+ oxidoreductase (EC 1.1.1.1), encoded by LMOSLCC2376_1592. KEGG R04880.
- 2-oxoglutarate + L-tyrosine zwitterion ⇌ 3-(4-hydroxyphenyl)pyruvate + L-glutamate in the intracellular. L-tyrosine:2-oxoglutarate aminotransferase (EC 2.6.1.1, 2.6.1.5, 2.6.1.57, 2.6.1.9), encoded by LMOSLCC2376_1859 or LMOSLCC2376_1887. KEGG R00734.
- H(+) + H2O + dioxygen + L-tyrosine zwitterion ⇌ H(+) + NH4(+) + 3-(4-hydroxyphenyl)pyruvate + hydrogen peroxide in the intracellular. L-Tyrosine:oxygen oxidoreductase (deaminating) (EC 1.4.3.2), encoded by LMOSLCC2376_1859 or LMOSLCC2376_1887. KEGG R00729.
- pyruvate + L-tyrosine zwitterion ⇌ 3-(4-hydroxyphenyl)pyruvate + L-alanine zwitterion in the intracellular. L-tyrosine:pyruvate aminotransferase (EC 2.6.1.58), encoded by LMOSLCC2376_1859 or LMOSLCC2376_1887. KEGG R09254.

Genes: LMOSLCC2376_0884, LMOSLCC2376_1592, LMOSLCC2376_1859, LMOSLCC2376_1887

Subsystem: Tyrosine metabolism